Path2Models BMID000000140861: Nicotinate and nicotinamide metabolism
Organism: Synechocystis sp. PCC 6803 substr. GT-I
26 reactions and 26 genes.
The model assigns no subsystems; reactions are grouped by the KEGG pathway of their KEGG reaction, so a group may be only a fragment of its pathway. Arrows are two-way because the pipeline did not curate directions.

reaction | equation | compartment | EC | gene rule | PMID
L-aspartate:oxygen oxidoreductase | H(+) + hydrogen peroxide + Iminoaspartate <=> dioxygen + L-aspartate(1-) | intracellular | 1.4.3.16 | SYNGTI_2964 or MetaCyc_GJOT_3014_MONOMER | -
L-aspartate:NADP+ oxidoreductase (deaminating) | H(+) + H(+) + Iminoaspartate + NADPH <=> L-aspartate(1-) + NADP(+) | intracellular | 1.4.1.21 | SYNGTI_2964 | -
L-aspartate:NAD+ oxidoreductase (deaminating) | H(+) + H(+) + NADH(2-) + Iminoaspartate <=> L-aspartate(1-) + NAD(+) | intracellular | 1.4.1.21 | SYNGTI_2964 | -
Deamido-NAD+:L-glutamine amido-ligase (AMP-forming) | H2O + ATP + deamido-NAD(2-) + L-glutamine zwitterion <=> H(+) + diphosphate(3-) + AMP + NAD(+) + L-glutamate | intracellular | 6.3.1.5, 6.3.5.1 | SYNGTI_1811 or MetaCyc_GJOT_1834_MONOMER | -
ATP:nicotinamide-nucleotide adenylyltransferase | H(+) + ATP + beta-nicotinamide D-ribonucleotide <=> diphosphate(3-) + NAD(+) | intracellular | 2.7.7.1, 2.7.7.18 | SYNGTI_0698 or SYNGTI_2729 or MetaCyc_GJOT_2776_MONOMER | -
ATP:NAD+ 2'-phosphotransferase | H(+) + NADP(+) + ADP <=> ATP + NAD(+) | intracellular | 2.7.1.23 | SYNGTI_1446 or SYNGTI_1958 or SYNGTI_0962 or SYNGTI_0966 or MetaCyc_GJOT_1463_MONOMER or MetaCyc_GJOT_1985_MONOMER | -
NADPH:NAD+ oxidoreductase | NADPH + NAD(+) <=> NADH(2-) + NADP(+) | intracellular | 1.6.1.1, 1.6.1.2 | SYNGTI_0962 or SYNGTI_0966 or SYNGTI_1446 or SYNGTI_1958 or MetaCyc_GJOT_976_MONOMER or MetaCyc_GJOT_972_MONOMER | -
6-hydroxy-3-succinoylpyridine hydrolase | 2 H(+) + 2 NADH(2-) + dioxygen + 4-(6-hydroxypyridin-3-yl)-4-oxobutanoate <=> 4-oxobutanoate + H2O + 2 NAD(+) + pyridine-2,5-diol | intracellular | 1.14.13.163, 3.7.1.- | - | -
2,5-dihydroxypyridine:oxygen 5,6-oxidoreductase | H(+) + N-formylmaleamate <=> dioxygen + pyridine-2,5-diol | intracellular | 1.13.11.9 | - | -
deamido-NAD+:ammonia ligase (AMP-forming) | H(+) + diphosphate(3-) + AMP + NAD(+) <=> NH4(+) + ATP + deamido-NAD(2-) | intracellular | 6.3.1.5, 6.3.5.1 | SYNGTI_1811 or MetaCyc_GJOT_1834_MONOMER | -
ATP:nicotinamide-nucleotide adenylyltransferase | H(+) + nicotinate beta-D-ribonucleotide + ATP <=> diphosphate(3-) + deamido-NAD(2-) | intracellular | 2.7.7.1, 2.7.7.18 | SYNGTI_0698 or SYNGTI_2729 or MetaCyc_GJOT_706_MONOMER | -
Nicotinate-nucleotide:pyrophosphate phosphoribosyltransferase (carboxylating) | 2 H(+) + 5-phosphoribosyl diphosphate + quinolinate(2-) <=> diphosphate(3-) + CO(2) + nicotinate beta-D-ribonucleotide | intracellular | 2.4.2.19 | SYNGTI_1821 or MetaCyc_GJOT_1844_MONOMER | -
Nicotinate D-ribonucleotide phosphohydrolase | nicotinate beta-D-ribonucleotide + H2O <=> beta-D-ribosylnicotinate + phosphate | intracellular | 3.1.3.5 | SYNGTI_0906 or SYNGTI_3121 | -
Nicotinate D-ribonucleotide:diphosphate phosphoribosyltransferase | H(+) + nicotinate + 5-phosphoribosyl diphosphate <=> diphosphate(3-) + nicotinate beta-D-ribonucleotide | intracellular | 2.4.2.11 | SYNGTI_2730 or MetaCyc_GJOT_2777_MONOMER | -
Nicotinamide-D-ribonucleotide amidohydrolase | H2O + beta-nicotinamide D-ribonucleotide <=> NH4(+) + nicotinate beta-D-ribonucleotide | intracellular | 3.5.1.42 | MetaCyc_GJOT_2486_MONOMER | -
maleamate amidohydrolase | H2O + maleamate <=> maleate(2-) + NH4(+) | intracellular | 3.5.1.107 | - | -
Maleate cis-trans-isomerase | fumarate(2-) <=> maleate(2-) | intracellular | 5.2.1.1 | - | -
Nicotinamide amidohydrolase | H2O + nicotinamide <=> NH4(+) + nicotinate | intracellular | 3.5.1.19 | MetaCyc_GJOT_2489_MONOMER | -
NAD nucleosidase, mitochondrial | H2O + NAD(+) <=> H(+) + nicotinamide + ADP-D-ribose | intracellular | 3.2.2.5, 3.2.2.6, 3.5.1.- | - | -
Nicotinamide D-ribonucleotide phosphoribohydrolase | H2O + beta-nicotinamide D-ribonucleotide <=> H(+) + nicotinamide + D-ribose 5-phosphate | intracellular | 3.2.2.14 | - | -
NAD+ phosphohydrolase | H2O + NAD(+) <=> 2 H(+) + AMP + beta-nicotinamide D-ribonucleotide | intracellular | 3.6.1.22, 3.6.1.9, 6.5.1.2 | - | -
Nicotinamide ribonucleotide phosphohydrolase | H2O + beta-nicotinamide D-ribonucleotide <=> beta-nicotinamide D-riboside + phosphate | intracellular | 3.1.3.5 | SYNGTI_0906 or SYNGTI_3121 | -
ATP:N-ribosylnicotinamide 5'-phosphotransferase | H(+) + beta-nicotinamide D-ribonucleotide + ADP <=> beta-nicotinamide D-riboside + ATP | intracellular | 2.7.1.22 | - | -
NADP+ 2'-phosphohydrolase | H2O + NADP(+) <=> NAD(+) + phosphate | intracellular | 3.1.3.- | - | -
glycerone phosphate:iminosuccinate alkyltransferase (cyclizing) | Iminoaspartate + glycerone phosphate <=> 2 H2O + quinolinate(2-) + phosphate | intracellular | 2.5.1.72 | SYNGTI_2980 or MetaCyc_GJOT_3035_MONOMER | -
N-formylmaleamic acid amidohydrolase | H2O + N-formylmaleamate <=> H(+) + formate + maleamate | intracellular | 3.5.1.106 | - | -

Genes: SYNGTI_2964, MetaCyc_GJOT_3014_MONOMER, SYNGTI_2980, MetaCyc_GJOT_3035_MONOMER, SYNGTI_1821, MetaCyc_GJOT_1844_MONOMER, SYNGTI_0906, SYNGTI_3121, SYNGTI_0698, SYNGTI_2729, MetaCyc_GJOT_706_MONOMER, SYNGTI_1811, MetaCyc_GJOT_1834_MONOMER, SYNGTI_2730, MetaCyc_GJOT_2777_MONOMER, MetaCyc_GJOT_2776_MONOMER, SYNGTI_1446, SYNGTI_1958, SYNGTI_0962, SYNGTI_0966, MetaCyc_GJOT_1463_MONOMER, MetaCyc_GJOT_1985_MONOMER, MetaCyc_GJOT_976_MONOMER, MetaCyc_GJOT_972_MONOMER, MetaCyc_GJOT_2486_MONOMER, MetaCyc_GJOT_2489_MONOMER